One subsystem of Lactobacillus plantarum FMNP01 (Tjmoutinho/Lactobacillus), a genome-scale metabolic model of Lactiplantibacillus plantarum: 3 reactions and 1 gene.
The model file names no subsystems; reactions are grouped by the subsystem or pathway that their identifiers have in BiGG, VMH, KEGG or MetaCyc, so a group may be only a fragment of its pathway.

reaction | equation | compartment | EC | gene rule | PMID
L-Isoleucine:2-oxoglutarate aminotransferase | 2-Oxoglutarate + L-Isoleucine <-> L-Glutamate + 3MOP | cytosol | 2.6.1.42 | 1590__SBML_DOTJSBML_DOT__peg_._1314 | -
L-Valine:2-oxoglutarate aminotransferase | 2-Oxoglutarate + L-Valine <-> L-Glutamate + 3-Methyl-2-oxobutanoate | cytosol | 2.6.1.42, 2.6.1.6 | 1590__SBML_DOTJSBML_DOT__peg_._1314 | -
L-Leucine:2-oxoglutarate aminotransferase | 2-Oxoglutarate + L-Leucine <-> L-Glutamate + 4MOP | cytosol | 2.6.1.42, 2.6.1.6, 2.6.1.67 | 1590__SBML_DOTJSBML_DOT__peg_._1314 | -

Subsystem: Valine, leucine and isoleucine degradation